# Biosynthesis of nucleotide sugars - Acropora muricata (staghorn coral)
KEGG pathway amua01250
Organism: Acropora muricata (staghorn coral) (Eukaryotes > Animals > other Eumetazoa > Cnidarians)
Derived from the reference map by orthology, which does not show that the pathway is active here.
Only part of this genome's gene assignments is listed here.
Class: Pathway map

UDP-Glc biosynthesis, Glc => UDP-Glc (module M00549, partly present):
1. alpha-D-Glucose => alpha-D-Glucose 6-phosphate. ATP + alpha-D-Glucose <=> ADP + alpha-D-Glucose 6-phosphate (R01786, EC 2.7.1.1). Catalysed by hexokinase: 136913888.
2. alpha-D-Glucose 6-phosphate => D-Glucose 1-phosphate. D-Glucose 1-phosphate <=> alpha-D-Glucose 6-phosphate (R00959, EC 5.4.2.2). Catalysed by phosphoglucomutase: 136898301.
3. D-Glucose 1-phosphate => UDP-glucose. Reaction R00289.

Further reactions:
* UDP-glucose => UDP-glucuronate. UDP-glucose + H2O + 2 NAD+ <=> UDP-glucuronate + 2 NADH + 2 H+ (R00286, EC 1.1.1.22). Catalysed by UDPglucose 6-dehydrogenase: 136926716.
* D-Mannose => D-Mannose 6-phosphate. ATP + D-Mannose <=> ADP + D-Mannose 6-phosphate (R01326, EC 2.7.1.1). Catalysed by hexokinase: 136913888.
* UDP-glucose <=> UDP-alpha-D-galactose (R00291, EC 5.1.3.2). Catalysed by UDP-glucose 4-epimerase: 136911279.
* D-Fructose => D-Fructose 6-phosphate. ATP + D-Fructose <=> ADP + D-Fructose 6-phosphate (R00760, EC 2.7.1.1). Catalysed by hexokinase: 136913888.
* D-Glucosamine => D-Glucosamine 6-phosphate. ATP + D-Glucosamine <=> ADP + D-Glucosamine 6-phosphate (R01961, EC 2.7.1.1). Catalysed by hexokinase: 136913888.

Modules complete in this genome:
* GDP-Man biosynthesis, Man => GDP-Man (M01015)
